SoFBA (taritkonuntakiet/dphil-fba-models): sucrose biosynthesis
Organism: an organism or community that the file does not name
10 reactions and 17 genes.

1. PHOSPHOGLUCMUT-RXN:Phosphoglucomutase (PHOSPHOGLUCMUT_RXN_p_day), EC 5.4.2.2
   GLC-1-P <=> GLC-6-P  (compartment p)
   Genes: (SOLYC08G077270.2) or (SOLYC04G005030.2) or (SOLYC04G045340.2) or (SOLYC05G026490.2) or (SOLYC03G006870.2)

2. PHOSPHOGLUCMUT-RXN:Phosphoglucomutase (PHOSPHOGLUCMUT_RXN_c_day), EC 5.4.2.2
   GLC-1-P <=> GLC-6-P  (cytosol)
   Genes: (SOLYC08G077270.2) or (SOLYC04G005030.2) or (SOLYC04G045340.2) or (SOLYC05G026490.2) or (SOLYC03G006870.2)

3. GLUC1PURIDYLTRANS-RXN:UTP--glucose-1-phosphate uridylyltransferase (GLUC1PURIDYLTRANS_RXN_c_day), EC 2.7.7.9
   0.5 aUTP + 0.5 UTP + GLC-1-P + 0.85 H+ <=> 0.35 aPPI + 0.65 PPI + UDP_GLUCOSE  (cytosol)
   Genes: (SOLYC05G054060.2) or (SOLYC02G068530.2) or (SOLYC04G058070.2) or (SOLYC06G051080.2) or (SOLYC11G011960.1) or (SOLYC01G081520.2)

4. SUCROSE-PHOSPHATE-SYNTHASE-RXN:Sucrose-phosphate synthase (SUCROSE_PHOSPHATE_SYNTHASE_RXN_c_day), EC 2.4.1.14
   FRUCTOSE-6P + UDP_GLUCOSE => SUCROSE-6P + 0.5 aUDP + 0.5 H+ + 0.5 UDP  (cytosol)
   Genes: (SOLYC08G042000.2) or (SOLYC07G007790.2) or (SOLYC11G045110.1) or (SOLYC09G092130.2)

5. SUCROSE-PHOSPHATASE-RXN:Sucrose-phosphatase (SUCROSE_PHOSPHATASE_RXN_c_day), EC 3.1.3.24
   SUCROSE-6P + 0.3 H+ + H2O => 0.7 Pi + 0.3 aPi + SUCROSE  (cytosol)
   Genes: (SOLYC01G006740.2) or (SOLYC10G081660.1)

6. PHOSPHOGLUCMUT-RXN:Phosphoglucomutase (PHOSPHOGLUCMUT_RXN_p_night), EC 5.4.2.2
   GLC-1-P <=> GLC-6-P  (compartment p)
   Genes: (SOLYC08G077270.2) or (SOLYC04G005030.2) or (SOLYC04G045340.2) or (SOLYC05G026490.2) or (SOLYC03G006870.2)

7. PHOSPHOGLUCMUT-RXN:Phosphoglucomutase (PHOSPHOGLUCMUT_RXN_c_night), EC 5.4.2.2
   GLC-1-P <=> GLC-6-P  (cytosol)
   Genes: (SOLYC08G077270.2) or (SOLYC04G005030.2) or (SOLYC04G045340.2) or (SOLYC05G026490.2) or (SOLYC03G006870.2)

8. GLUC1PURIDYLTRANS-RXN:UTP--glucose-1-phosphate uridylyltransferase (GLUC1PURIDYLTRANS_RXN_c_night), EC 2.7.7.9
   GLC-1-P + 0.5 aUTP + 0.5 UTP + 0.85 H+ <=> 0.65 PPI + UDP_GLUCOSE + 0.35 aPPI  (cytosol)
   Genes: (SOLYC05G054060.2) or (SOLYC02G068530.2) or (SOLYC04G058070.2) or (SOLYC06G051080.2) or (SOLYC11G011960.1) or (SOLYC01G081520.2)

9. SUCROSE-PHOSPHATE-SYNTHASE-RXN:Sucrose-phosphate synthase (SUCROSE_PHOSPHATE_SYNTHASE_RXN_c_night), EC 2.4.1.14
   UDP_GLUCOSE + FRUCTOSE-6P => SUCROSE-6P + 0.5 UDP + 0.5 H+ + 0.5 aUDP  (cytosol)
   Genes: (SOLYC08G042000.2) or (SOLYC07G007790.2) or (SOLYC11G045110.1) or (SOLYC09G092130.2)

10. SUCROSE-PHOSPHATASE-RXN:Sucrose-phosphatase (SUCROSE_PHOSPHATASE_RXN_c_night), EC 3.1.3.24
   H2O + 0.3 H+ + SUCROSE-6P => 0.7 Pi + SUCROSE + 0.3 aPi  (cytosol)
   Genes: (SOLYC01G006740.2) or (SOLYC10G081660.1)